# Glutathione metabolism - Staphylococcus aureus subsp. aureus ST228/15532 (MRSA)
KEGG pathway sauk00480
Organism: Staphylococcus aureus subsp. aureus ST228/15532 (MRSA) (Prokaryotes > Bacteria > Bacilli > Staphylococcus)
Derived from the reference map by orthology, which does not show that the pathway is active here.
Class: Metabolism > Metabolism of other amino acids

## Reactions
5-Oxoproline => L-Glutamate. ATP + 5-Oxoproline + 2 H2O <=> ADP + Orthophosphate + L-Glutamate (R00251, EC 3.5.2.9). Catalysed by 5-oxoprolinase (ATP-hydrolysing) subunit A: SAI3T3_1011660.
NADPH + Glutathione disulfide => NADP+ + Glutathione. 2 Glutathione + NADP+ <=> Glutathione disulfide + NADPH + H+ (R00115, EC 1.8.1.7). Catalysed by glutathione reductase (NADPH): SAI3T3_20220.
Glutathione => Glutathione disulfide. Hydrogen peroxide + 2 Glutathione <=> Glutathione disulfide + 2 H2O (R00274, EC 1.11.1.9). Catalysed by glutathione peroxidase: bsaA (SAI3T3_1009400), SAI3T3_1019590.
Glutathione => Cys-Gly + L-Glutamate. Glutathione + H2O <=> Cys-Gly + L-Glutamate (R00494, EC 3.4.19.13). Catalysed by gamma-glutamyltranspeptidase / glutathione hydrolase: SAI3T3_1001560.
Cys-Gly => Glycine + L-Cysteine. Cys-Gly + H2O <=> L-Cysteine + Glycine (R00899, EC 3.4.11.1). Catalysed by leucyl aminopeptidase: ampA (SAI3T3_1006600).
Glutathione + L-Amino acid => (5-L-Glutamyl)-L-amino acid + Cys-Gly. Glutathione + L-Amino acid <=> Cys-Gly + (5-L-Glutamyl)-L-amino acid (R01262, EC 2.3.2.2). Catalysed by gamma-glutamyltranspeptidase / glutathione hydrolase: SAI3T3_1001560.
R-S-Glutathione => R-S-Cysteinylglycine + L-Glutamate. R-S-Glutathione + H2O <=> R-S-Cysteinylglycine + L-Glutamate (R03916, EC 2.3.2.2). Catalysed by gamma-glutamyltranspeptidase / glutathione hydrolase: SAI3T3_1001560.
R-S-Cysteinylglycine => S-Substituted L-cysteine + Glycine. R-S-Cysteinylglycine + H2O <=> S-Substituted L-cysteine + Glycine (R04951, EC 3.4.11.1). Catalysed by leucyl aminopeptidase: ampA.
NADP+ => NADPH. Isocitrate + NADP+ <=> 2-Oxoglutarate + CO2 + NADPH + H+ (R00267, EC 1.1.1.42). Catalysed by isocitrate dehydrogenase: citC (SAI3T3_1012340).
NADP+ => NADPH. 6-Phospho-D-gluconate + NADP+ <=> D-Ribulose 5-phosphate + CO2 + NADPH + H+ (R01528, EC 1.1.1.44). Catalysed by 6-phosphogluconate dehydrogenase: gnd (SAI3T3_1010980).
NADP+ => NADPH. beta-D-Glucose 6-phosphate + NADP+ <=> D-Glucono-1,5-lactone 6-phosphate + NADPH + H+ (R02736, EC 1.1.1.363, 1.1.1.49). Catalysed by glucose-6-phosphate 1-dehydrogenase: SAI3T3_1010930.
